Drug metabolism in Salmonella enterica subsp enterica serovar Enteritidis str CDC 2010K 1791
Subsystem of AGORA2 Salmonella enterica subsp enterica serovar Enteritidis str CDC 2010K 1791, a genome-scale metabolic model of Salmonella enterica subsp enterica serovar Enteritidis str CDC 2010K 1791, version 2.01. It holds 11 reactions and 2 genes.

1. 5-aminosalicylic acid acetylation
   5-Aminosalicylic Acid (Mesalamine) + Acetyl-CoA → N-Acetyl-5-Aminosalicylic Acid + CoA  (cytosol)
   Genes: 886728.3.2556_48.peg

2. Chloramphenicol Microbiota nitroreduction, periplasmatic
   Chloramphenicol [periplasm] + H+ [cytosol] + NADPH [cytosol] ⇌ H2O [cytosol] + NADP+ [cytosol] + Nitrosochloramphenicol [periplasm]

3. Cytochrome Cbb3 oxidase (Ubiquinol), periplasmatic
   4 H+ [cytosol] + 0.5 O2 [cytosol] + Ubiquinol-8 [cytosol] → H2O [cytosol] + 4 H+ [periplasm] + Ubiquinone-8 [cytosol]

4. Clonazepam Microbiota nitroreduction, periplasmatic
   Clonazepam [periplasm] + 3 H+ [cytosol] + 3 NADPH [cytosol] ⇌ 7-Aminoclonazepam [periplasm] + 2 H2O [cytosol] + 3 NADP+ [cytosol]

5. Cytosine Deaminase (5-Fluorocytosine)
   5-Fluorocytosine + H2O + H+ → 5-Fluorouracil + Ammonium  (cytosol)
   Genes: 886728.3.455.peg

6. H+/K+ Gastric/Non-Gastric P-ATPase And ABC ATPase, periplasmatic, EC 3.6.3.10, 3.6.3.12
   ATP [cytosol] + H2O [cytosol] + potassium [periplasm] → ADP [cytosol] + H+ [periplasm] + potassium [cytosol] + phosphate [cytosol]

7. 5-aminosalicylic acid acetylation
   Acetyl-CoA + Isoniazid ⇌ N-Acetylisoniazid + CoA  (cytosol)
   Genes: 886728.3.2556_48.peg

8. Nitrazepam Microbiota nitroreduction, periplasmatic
   3 H+ [periplasm] + 3 NADPH [cytosol] + Nitrazepam, Benzalin, Neozepam [periplasm] ⇌ 7-Amino Nitrozepam [periplasm] + 2 H2O [periplasm] + 3 NADP+ [cytosol]

9. Selenate reductase (2-demethylmenaquinone), periplasmatic
   2-Demethylmenaquinol 8 [cytosol] + selenate [periplasm] → 2-Demethylmenaquinone 8 [cytosol] + H2O [periplasm] + selenite [periplasm]

10. Selenate reductase (Menaquinol), periplasmatic
   Menaquinol 8 [cytosol] + selenate [periplasm] → H2O [periplasm] + Menaquinone 8 [cytosol] + selenite [periplasm]

11. NAD(P) transhydrogenase, periplasmatic, EC 1.6.1.1
   2 H+ [periplasm] + NADH [cytosol] + NADP+ [cytosol] → 2 H+ [cytosol] + NAD+ [cytosol] + NADPH [cytosol]

Genes: 886728.3.2556_48.peg, 886728.3.455.peg